A KEGG organism pathway
Organism: Advenella mimigardefordensis (Prokaryotes > Bacteria > Betaproteobacteria > Advenella)
Derived from the reference map by orthology, which does not show that the pathway is active here.

Reaction sequence 1
1) CO2 + D-Ribulose 1,5-bisphosphate => 3-Phospho-D-glycerate. D-Ribulose 1,5-bisphosphate + CO2 + H2O <=> 2 3-Phospho-D-glycerate (R00024, EC 4.1.1.39). Catalysed by ribulose-bisphosphate carboxylase large chain: cbbL (MIM_c14380); ribulose-bisphosphate carboxylase small chain: cbxS (MIM_c14370).
2) 3-Phospho-D-glycerate <=> 3-Phospho-D-glyceroyl phosphate. ATP + 3-Phospho-D-glycerate <=> ADP + 3-Phospho-D-glyceroyl phosphate (R01512, EC 2.7.2.3). Catalysed by phosphoglycerate kinase: pgk (MIM_c27780).
3) 3-Phospho-D-glyceroyl phosphate <=> D-Glyceraldehyde 3-phosphate. D-Glyceraldehyde 3-phosphate + Orthophosphate + NAD+ <=> 3-Phospho-D-glyceroyl phosphate + NADH + H+ (R01061, EC 1.2.1.12). Catalysed by glyceraldehyde 3-phosphate dehydrogenase (phosphorylating): MIM_c27790.
4) D-Glyceraldehyde 3-phosphate <=> Glycerone phosphate (R01015, EC 5.3.1.1). Catalysed by triosephosphate isomerase (TIM): tpiA (MIM_c24660).
5) D-Glyceraldehyde 3-phosphate + Glycerone phosphate <=> D-Fructose 1,6-bisphosphate. D-Fructose 1,6-bisphosphate <=> Glycerone phosphate + D-Glyceraldehyde 3-phosphate (R01068, EC 4.1.2.13). Catalysed by fructose-bisphosphate aldolase, class II: cbbA (MIM_c14320), fbA (MIM_c27730).
6) D-Fructose 1,6-bisphosphate => D-Fructose 6-phosphate. D-Fructose 1,6-bisphosphate + H2O <=> D-Fructose 6-phosphate + Orthophosphate (R00762, EC 3.1.3.11). Catalysed by fructose-1,6-bisphosphatase I / sedoheptulose-1,7-bisphosphatase: fbp1 (MIM_c14350); fructose-1,6-bisphosphatase I: fbp2 (MIM_c23250).
7) D-Fructose 6-phosphate + D-Glyceraldehyde 3-phosphate <=> D-Erythrose 4-phosphate + D-Xylulose 5-phosphate (R01067, EC 2.2.1.1). Catalysed by transketolase: cbbT (MIM_c14330), tktA (MIM_c27800).
8) D-Erythrose 4-phosphate + Glycerone phosphate => Sedoheptulose 1,7-bisphosphate. Sedoheptulose 1,7-bisphosphate <=> Glycerone phosphate + D-Erythrose 4-phosphate (R01829, EC 4.1.2.13). Catalysed by fructose-bisphosphate aldolase, class II: cbbA, fbA.
9) From the product of step 7: D-Erythrose 4-phosphate + D-Fructose 6-phosphate <=> Sedoheptulose 7-phosphate + D-Glyceraldehyde 3-phosphate. Sedoheptulose 7-phosphate + D-Glyceraldehyde 3-phosphate <=> D-Erythrose 4-phosphate + D-Fructose 6-phosphate (R08575, EC 2.2.1.2). Catalysed by transaldolase: tal (MIM_c26110).
10) From the product of step 8: Sedoheptulose 1,7-bisphosphate => Sedoheptulose 7-phosphate. Sedoheptulose 1,7-bisphosphate + H2O <=> Sedoheptulose 7-phosphate + Orthophosphate (R01845, EC 3.1.3.11, 3.1.3.37). Catalysed by fructose-1,6-bisphosphatase I / sedoheptulose-1,7-bisphosphatase: fbp1.
11) Sedoheptulose 7-phosphate + D-Glyceraldehyde 3-phosphate <=> D-Ribose 5-phosphate + D-Xylulose 5-phosphate (R01641, EC 2.2.1.1). Catalysed by transketolase: cbbT, tktA.
12) D-Ribose 5-phosphate <=> D-Ribulose 5-phosphate (R01056, EC 5.3.1.6). Catalysed by ribose 5-phosphate isomerase A: rpiA (MIM_c15130).
13) From the product of step 11: D-Xylulose 5-phosphate <=> D-Ribulose 5-phosphate. D-Ribulose 5-phosphate <=> D-Xylulose 5-phosphate (R01529, EC 5.1.3.1). Catalysed by ribulose-phosphate 3-epimerase: MIM_c05390.
14) D-Ribulose 5-phosphate => D-Ribulose 1,5-bisphosphate. ATP + D-Ribulose 5-phosphate <=> ADP + D-Ribulose 1,5-bisphosphate (R01523, EC 2.7.1.19). Catalysed by phosphoribulokinase: cbbP (MIM_c14340).

Reaction sequence 2
1) Acetyl-CoA + Oxaloacetate <=> Citrate. Citrate + CoA <=> Acetyl-CoA + H2O + Oxaloacetate (R00351, EC 2.3.3.1, 2.3.3.5). Catalysed by citrate synthase: gltA (MIM_c13280); 2-methylcitrate synthase: prpC1 (MIM_c13200), prpC2 (MIM_c31350).
2) Citrate => Isocitrate. Citrate <=> cis-Aconitate + H2O (R01325, EC 4.2.1.3). Catalysed by aconitate hydratase: acnA1 (MIM_c10030), acnA2 (MIM_c13120); aconitate hydratase 2 / 2-methylisocitrate dehydratase: acnB (MIM_c13150). Then: Isocitrate <=> cis-Aconitate + H2O (R01900, EC 4.2.1.3). Catalysed by aconitate hydratase: acnA1, acnA2; aconitate hydratase 2 / 2-methylisocitrate dehydratase: acnB. Alternatively: Citrate <=> Isocitrate (R01324, EC 4.2.1.3). Catalysed by aconitate hydratase: acnA1, acnA2; aconitate hydratase 2 / 2-methylisocitrate dehydratase: acnB.
3) Isocitrate => 2-Oxoglutarate. Isocitrate + NADP+ <=> Oxalosuccinate + NADPH + H+ (R01899, EC 1.1.1.42). Catalysed by isocitrate dehydrogenase: icd (MIM_c11690). Then: Oxalosuccinate <=> 2-Oxoglutarate + CO2 (R00268, EC 1.1.1.42). Catalysed by isocitrate dehydrogenase: icd. Alternatively: Isocitrate + NADP+ <=> 2-Oxoglutarate + CO2 + NADPH + H+ (R00267, EC 1.1.1.42). Catalysed by isocitrate dehydrogenase: icd.
4) 2-Oxoglutarate + Enzyme N6-(lipoyl)lysine => [Dihydrolipoyllysine-residue succinyltransferase] S-succinyldihydrolipoyllysine. 2-Oxoglutarate + Thiamin diphosphate <=> 3-Carboxy-1-hydroxypropyl-ThPP + CO2 (R00621, EC 1.2.4.2). Catalysed by 2-oxoglutarate dehydrogenase E1 component: odhA (MIM_c13330). Then: 3-Carboxy-1-hydroxypropyl-ThPP + Enzyme N6-(lipoyl)lysine <=> [Dihydrolipoyllysine-residue succinyltransferase] S-succinyldihydrolipoyllysine + Thiamin diphosphate (R03316, EC 1.2.4.2). Catalysed by 2-oxoglutarate dehydrogenase E1 component: odhA. Alternatively: 2-Oxoglutarate + Enzyme N6-(lipoyl)lysine <=> [Dihydrolipoyllysine-residue succinyltransferase] S-succinyldihydrolipoyllysine + CO2 (R01700, EC 1.2.4.2). Catalysed by 2-oxoglutarate dehydrogenase E1 component: odhA.
5) [Dihydrolipoyllysine-residue succinyltransferase] S-succinyldihydrolipoyllysine => Succinyl-CoA + Enzyme N6-(dihydrolipoyl)lysine. Succinyl-CoA + Enzyme N6-(dihydrolipoyl)lysine <=> CoA + [Dihydrolipoyllysine-residue succinyltransferase] S-succinyldihydrolipoyllysine (R02570, EC 2.3.1.61). Catalysed by 2-oxoglutarate dehydrogenase E2 component (dihydrolipoamide succinyltransferase): sucB (MIM_c13340).
6) Enzyme N6-(dihydrolipoyl)lysine => Enzyme N6-(lipoyl)lysine. Enzyme N6-(dihydrolipoyl)lysine + NAD+ <=> Enzyme N6-(lipoyl)lysine + NADH + H+ (R07618, EC 1.8.1.4). Catalysed by dihydrolipoyl dehydrogenase: MIM_c03800, odhL (MIM_c13350), lpdA (MIM_c19220).
7) Succinyl-CoA <=> Succinate. ATP + Succinate + CoA <=> ADP + Orthophosphate + Succinyl-CoA (R00405, EC 6.2.1.5). Catalysed by succinyl-CoA synthetase alpha subunit: sucD (MIM_c18290); succinyl-CoA synthetase beta subunit: sucC (MIM_c18280).
8) Succinate <=> Fumarate. Quinone + Succinate <=> Hydroquinone + Fumarate (R02164, EC 1.3.5.1). Catalysed by succinate dehydrogenase flavoprotein subunit: sdhA (MIM_c13250); succinate dehydrogenase iron-sulfur subunit: sdhB (MIM_c13260); succinate dehydrogenase cytochrome b subunit: MIM_c13230; succinate dehydrogenase membrane anchor subunit: MIM_c13240.
9) Fumarate <=> (S)-Malate. (S)-Malate <=> Fumarate + H2O (R01082, EC 4.2.1.2). Catalysed by fumarate hydratase, class I: MIM_c26580; fumarate hydratase, class II: fumC (MIM_c40210).
10) (S)-Malate <=> Oxaloacetate. (S)-Malate + NAD+ <=> Oxaloacetate + NADH + H+ (R00342, EC 1.1.1.37). Catalysed by malate dehydrogenase: mdh2 (MIM_c13210).

Reaction sequence 3
1) Oxaloacetate + Propanoyl-CoA <=> 2-Methylcitrate. 2-Methylcitrate + CoA <=> Propanoyl-CoA + Oxaloacetate + H2O (R00931, EC 2.3.3.5). Catalysed by 2-methylcitrate synthase: prpC1, prpC2.
2) 2-Methylcitrate => 2-Methyl-trans-aconitate. 2-Methylcitrate <=> 2-Methyl-trans-aconitate + H2O (R11263, EC 4.2.1.117). Catalysed by 2-methylcitrate dehydratase (2-methyl-trans-aconitate forming): acnD (MIM_c31340).
3) 2-Methyl-trans-aconitate <=> (Z)-But-2-ene-1,2,3-tricarboxylate (R11264, EC 5.3.3.-). Catalysed by 2-methylaconitate isomerase: MIM_c31330.
Alternative to steps 2-3: 2-Methylcitrate => (Z)-But-2-ene-1,2,3-tricarboxylate. 2-Methylcitrate <=> (Z)-But-2-ene-1,2,3-tricarboxylate + H2O (R04424, EC 4.2.1.79). Catalysed by 2-methylcitrate dehydratase: prpD (MIM_c13190), MIM_c20200, MIM_c20300.
4) (Z)-But-2-ene-1,2,3-tricarboxylate <=> (2S,3R)-3-Hydroxybutane-1,2,3-tricarboxylate. (2S,3R)-3-Hydroxybutane-1,2,3-tricarboxylate <=> (Z)-But-2-ene-1,2,3-tricarboxylate + H2O (R04425, EC 4.2.1.99). Catalysed by aconitate hydratase 2 / 2-methylisocitrate dehydratase: acnB; aconitate hydratase A / 2-methylisocitrate dehydratase: acnA1, acnA2.
5) (2S,3R)-3-Hydroxybutane-1,2,3-tricarboxylate <=> Succinate. (2S,3R)-3-Hydroxybutane-1,2,3-tricarboxylate <=> Pyruvate + Succinate (R00409, EC 4.1.3.30). Catalysed by isocitrate/methylisocitrate lyase: aceA (MIM_c16480).
6) Succinate <=> Fumarate. Reaction R02164 (sdhA, sdhB, MIM_c13230, MIM_c13240), as in step 8 of reaction sequence 2.
7) Fumarate <=> (S)-Malate. Reaction R01082 (MIM_c26580, fumC), as in step 9 of reaction sequence 2.
8) (S)-Malate <=> Oxaloacetate. Reaction R00342 (mdh2), as in step 10 of reaction sequence 2.

Reaction sequence 4
1) Glycerone phosphate <=> D-Glyceraldehyde 3-phosphate. Reaction R01015 (tpiA), as in step 4 of reaction sequence 1.
2) D-Glyceraldehyde 3-phosphate <=> 3-Phospho-D-glyceroyl phosphate. Reaction R01061 (MIM_c27790), as in step 3 of reaction sequence 1.
3) 3-Phospho-D-glyceroyl phosphate <=> 3-Phospho-D-glycerate. Reaction R01512 (pgk), as in step 2 of reaction sequence 1.
4) 3-Phospho-D-glycerate <=> 2-Phospho-D-glycerate. 2-Phospho-D-glycerate <=> 3-Phospho-D-glycerate (R01518, EC 5.4.2.11). Catalysed by 2,3-bisphosphoglycerate-dependent phosphoglycerate mutase: gpmA (MIM_c07390); 2,3-bisphosphoglycerate-dependent phosphoglycerate mutase: MIM_c26050.
5) 2-Phospho-D-glycerate <=> Phosphoenolpyruvate. 2-Phospho-D-glycerate <=> Phosphoenolpyruvate + H2O (R00658, EC 4.2.1.11). Catalysed by enolase 1/2/3: eno (MIM_c14580).
6) Phosphoenolpyruvate => Pyruvate. ATP + Pyruvate <=> ADP + Phosphoenolpyruvate (R00200, EC 2.7.1.40). Catalysed by pyruvate kinase: pykA (MIM_c26660).

Reaction sequence 5
1) Acetyl-CoA + Oxaloacetate <=> Citrate. Reaction R00351 (gltA, prpC1, prpC2), as in step 1 of reaction sequence 2.
2) Citrate => cis-Aconitate. Reaction R01325 (acnA1, acnA2, acnB), as in step 2 of reaction sequence 2.
3) cis-Aconitate => Isocitrate. Reaction R01900 (acnA1, acnA2, acnB), as in step 2 of reaction sequence 2.
4) Isocitrate => Glyoxylate. Isocitrate <=> Succinate + Glyoxylate (R00479, EC 4.1.3.1). Catalysed by isocitrate/methylisocitrate lyase: aceA.
5) Acetyl-CoA + Glyoxylate <=> (S)-Malate. (S)-Malate + CoA <=> Acetyl-CoA + H2O + Glyoxylate (R00472, EC 2.3.3.9). Catalysed by malate synthase: glcB (MIM_c02890).
6) (S)-Malate <=> Oxaloacetate. Reaction R00342 (mdh2), as in step 10 of reaction sequence 2.

Reaction sequence 6
1) Glycine + Lipoylprotein <=> [Protein]-S8-aminomethyldihydrolipoyllysine + CO2 (R03425, EC 1.4.4.2). Catalysed by glycine cleavage system P protein (glycine dehydrogenase): gcvP (MIM_c32900).
2) [Protein]-S8-aminomethyldihydrolipoyllysine + Tetrahydrofolate <=> Dihydrolipoylprotein + 5,10-Methylenetetrahydrofolate + Ammonia (R04125, EC 2.1.2.10). Catalysed by glycine cleavage system T protein (aminomethyltransferase): gcvT (MIM_c32920).
3) Dihydrolipoylprotein => Lipoylprotein. Dihydrolipoylprotein + NAD+ <=> Lipoylprotein + NADH + H+ (R03815, EC 1.8.1.4). Catalysed by dihydrolipoyl dehydrogenase: MIM_c03800, odhL, lpdA.
4) From the substrate of step 2: Glycine + Tetrahydrofolate => Ammonia + 5,10-Methylenetetrahydrofolate. Glycine + Tetrahydrofolate + NAD+ <=> 5,10-Methylenetetrahydrofolate + Ammonia + CO2 + NADH + H+ (R01221, EC 1.4.1.27). Catalysed by glycine cleavage system P protein (glycine dehydrogenase): gcvP; dihydrolipoyl dehydrogenase: MIM_c03800, odhL, lpdA; glycine cleavage system T protein (aminomethyltransferase): gcvT; glycine cleavage system H protein: gcvH (MIM_c32910).

Reaction sequence 7
1) 3-Phospho-D-glycerate => 3-Phosphonooxypyruvate. 3-Phospho-D-glycerate + NAD+ <=> 3-Phosphonooxypyruvate + NADH + H+ (R01513, EC 1.1.1.95). Catalysed by D-3-phosphoglycerate dehydrogenase / 2-oxoglutarate reductase: serA1 (MIM_c00340), MIM_c19740, MIM_c35410, MIM_c36050, serA3 (MIM_c40590).
2) 3-Phosphonooxypyruvate => O-Phospho-L-serine. O-Phospho-L-serine + 2-Oxoglutarate <=> 3-Phosphonooxypyruvate + L-Glutamate (R04173, EC 2.6.1.52). Catalysed by phosphoserine aminotransferase: serC (MIM_c22850).
3) O-Phospho-L-serine => L-Serine. O-Phospho-L-serine + H2O <=> L-Serine + Orthophosphate (R00582, EC 3.1.3.3). Catalysed by phosphoserine phosphatase: serB (MIM_c24410).

Reaction sequence 8
1) L-Serine => O-Acetyl-L-serine. L-Serine + Acetyl-CoA <=> O-Acetyl-L-serine + CoA (R00586, EC 2.3.1.30). Catalysed by serine O-acetyltransferase: cysE (MIM_c09270).
2) O-Acetyl-L-serine + Hydrogen sulfide => L-Cysteine. O-Acetyl-L-serine + Hydrogen sulfide <=> L-Cysteine + Acetate (R00897, EC 2.5.1.47). Catalysed by cysteine synthase: cysK (MIM_c16980).

Reaction sequence 9 (genes listed for only part of it)
1) Glycine => L-Serine. 5,10-Methylenetetrahydrofolate + Glycine + H2O <=> Tetrahydrofolate + L-Serine (R00945, EC 2.1.2.1). Catalysed by glycine hydroxymethyltransferase: glyA (MIM_c29220).
2) L-Serine => Hydroxypyruvate. Reaction R00588. No gene is listed for this step.
3) Hydroxypyruvate => D-Glycerate. D-Glycerate + NAD+ <=> Hydroxypyruvate + NADH + H+ (R01388, EC 1.1.1.29). Catalysed by glycerate dehydrogenase: hprA (MIM_c15450).
4) D-Glycerate => 2-Phospho-D-glycerate. Reaction R08572. No gene is listed for this step.
5) 2-Phospho-D-glycerate <=> Phosphoenolpyruvate. Reaction R00658 (eno), as in step 5 of reaction sequence 4.
6) Phosphoenolpyruvate => Oxaloacetate. Orthophosphate + Oxaloacetate <=> H2O + Phosphoenolpyruvate + CO2 (R00345, EC 4.1.1.31). Catalysed by phosphoenolpyruvate carboxylase: ppc (MIM_c09360).
7) Oxaloacetate <=> (S)-Malate. Reaction R00342 (mdh2), as in step 10 of reaction sequence 2.
8) (S)-Malate => L-Malyl-CoA. Reaction R01256. No gene is listed for this step.
9) L-Malyl-CoA <=> Glyoxylate. Reaction R00473. No gene is listed for this step.
10) Glyoxylate => Glycine. Reaction R00588. No gene is listed for this step.

Further reactions
Acetyl-CoA => Malonyl-CoA. ATP + Acetyl-CoA + HCO3- <=> ADP + Orthophosphate + Malonyl-CoA (R00742, EC 6.4.1.2). Catalysed by acetyl-CoA carboxylase, biotin carboxylase subunit: accC (MIM_c29420); acetyl-CoA carboxylase carboxyl transferase subunit alpha: accA (MIM_c12600); acetyl-CoA carboxylase carboxyl transferase subunit beta: accD (MIM_c24080); acetyl-CoA carboxylase biotin carboxyl carrier protein: accB (MIM_c29430).
3-Hydroxypropionyl-CoA => Propenoyl-CoA. 3-Hydroxypropionyl-CoA <=> Propenoyl-CoA + H2O (R03045, EC 4.2.1.17). Catalysed by 3-hydroxyacyl-CoA dehydrogenase / enoyl-CoA hydratase / 3-hydroxybutyryl-CoA epimerase: fadJ (MIM_c23670).
Crotonoyl-CoA <=> (S)-3-Hydroxybutanoyl-CoA. (S)-3-Hydroxybutanoyl-CoA <=> Crotonoyl-CoA + H2O (R03026, EC 4.2.1.150, 4.2.1.17). Catalysed by short-chain-enoyl-CoA hydratase: MIM_c08580, MIM_c20690; 3-hydroxyacyl-CoA dehydrogenase / enoyl-CoA hydratase / 3-hydroxybutyryl-CoA epimerase: fadJ.
(S)-3-Hydroxybutanoyl-CoA <=> Acetoacetyl-CoA. (S)-3-Hydroxybutanoyl-CoA + NAD+ <=> Acetoacetyl-CoA + NADH + H+ (R01975, EC 1.1.1.35). Catalysed by 3-hydroxyacyl-CoA dehydrogenase / enoyl-CoA hydratase / 3-hydroxybutyryl-CoA epimerase: fadJ; 3-hydroxyacyl-CoA dehydrogenase: MIM_c12050, MIM_c25010.
Acetoacetyl-CoA <=> Acetyl-CoA. 2 Acetyl-CoA <=> CoA + Acetoacetyl-CoA (R00238, EC 2.3.1.16, 2.3.1.9). Catalysed by acetyl-CoA C-acetyltransferase: MIM_c01030, MIM_c03290, fadA (MIM_c12060), phaA (MIM_c21300), MIM_c22400, fadI (MIM_c23660), MIM_c25000.
Pyruvate => Phosphoenolpyruvate. ATP + Pyruvate + H2O <=> AMP + Phosphoenolpyruvate + Orthophosphate (R00199, EC 2.7.9.2). Catalysed by pyruvate, water dikinase: ppsA (MIM_c19510).
Acetoacetyl-CoA <=> (R)-3-Hydroxybutanoyl-CoA. (R)-3-Hydroxybutanoyl-CoA + NADP+ <=> Acetoacetyl-CoA + NADPH + H+ (R01977, EC 1.1.1.36). Catalysed by acetoacetyl-CoA reductase: phaB (MIM_c13540).
alpha-D-Glucose 6-phosphate <=> D-Fructose 6-phosphate (R13199, EC 5.3.1.9). Catalysed by glucose-6-phosphate isomerase: pgi (MIM_c06820).
D-Ribulose 1,5-bisphosphate => 2-Phosphoglycolate + 3-Phospho-D-glycerate. D-Ribulose 1,5-bisphosphate + Oxygen <=> 3-Phospho-D-glycerate + 2-Phosphoglycolate (R03140, EC 4.1.1.39). Catalysed by ribulose-bisphosphate carboxylase large chain: cbbL; ribulose-bisphosphate carboxylase small chain: cbxS.
Hydrogen peroxide => Oxygen. 2 Hydrogen peroxide <=> Oxygen + 2 H2O (R00009, EC 1.11.1.6). Catalysed by catalase: MIM_c04080, katE (MIM_c08380), katA (MIM_c12750).
Acetyl phosphate <=> Acetyl-CoA. Acetyl-CoA + Orthophosphate <=> CoA + Acetyl phosphate (R00230, EC 2.3.1.8). Catalysed by phosphate acetyltransferase: pta (MIM_c36580).
Acetate => Acetyl-CoA. ATP + Acetate + CoA <=> AMP + Diphosphate + Acetyl-CoA (R00235, EC 6.2.1.1). Catalysed by acetyl-CoA synthetase: MIM_c14630, acsA (MIM_c23610), MIM_c38630.
10-Formyltetrahydrofolate => 5,10-Methenyltetrahydrofolate. 5,10-Methenyltetrahydrofolate + H2O <=> 10-Formyltetrahydrofolate + H+ (R01655, EC 3.5.4.9). Catalysed by methylenetetrahydrofolate dehydrogenase (NADP+) / methenyltetrahydrofolate cyclohydrolase: folD (MIM_c19170).
5,10-Methenyltetrahydrofolate => 5,10-Methylenetetrahydrofolate. 5,10-Methylenetetrahydrofolate + NADP+ <=> 5,10-Methenyltetrahydrofolate + NADPH (R01220, EC 1.5.1.5). Catalysed by methylenetetrahydrofolate dehydrogenase (NADP+) / methenyltetrahydrofolate cyclohydrolase: folD.
5,10-Methylenetetrahydrofolate => 5-Methyltetrahydrofolate. 5-Methyltetrahydrofolate + NAD+ <=> 5,10-Methylenetetrahydrofolate + NADH + H+ (R07168, EC 1.5.1.54). Catalysed by methylenetetrahydrofolate reductase (NADH): metF (MIM_c05210).
3-Oxopropanoate => Acetyl-CoA. 3-Oxopropanoate + CoA + NAD+ <=> Acetyl-CoA + CO2 + NADH + H+ (R00705, EC 1.2.1.18, 1.2.1.27). Catalysed by malonate-semialdehyde dehydrogenase (acetylating) / methylmalonate-semialdehyde dehydrogenase: MIM_c27370, iolA (MIM_c37360).
3-Oxopropanoate => Acetyl-CoA. 3-Oxopropanoate + CoA + NADP+ <=> Acetyl-CoA + CO2 + NADPH + H+ (R00706, EC 1.2.1.18). Catalysed by malonate-semialdehyde dehydrogenase (acetylating) / methylmalonate-semialdehyde dehydrogenase: MIM_c27370, iolA.
2-Dehydro-3-deoxy-6-phospho-D-gluconate <=> D-Glyceraldehyde 3-phosphate + Pyruvate (R05605, EC 4.1.2.14). Catalysed by 2-dehydro-3-deoxyphosphogluconate aldolase / (4S)-4-hydroxy-2-oxoglutarate aldolase: eda (MIM_c39400).
(S)-Malate <=> Pyruvate + CO2. (S)-Malate + NADP+ <=> Pyruvate + CO2 + NADPH + H+ (R00216, EC 1.1.1.40). Catalysed by malate dehydrogenase (oxaloacetate-decarboxylating)(NADP+): maeB1 (MIM_c13320), maeB2 (MIM_c37310).
D-Ribose 5-phosphate <=> 5-Phospho-alpha-D-ribose 1-diphosphate. ATP + D-Ribose 5-phosphate <=> AMP + 5-Phospho-alpha-D-ribose 1-diphosphate (R01049, EC 2.7.6.1). Catalysed by ribose-phosphate pyrophosphokinase: prs (MIM_c32430).
2-Oxoglutarate <=> L-Glutamate. L-Glutamate + NADP+ + H2O <=> 2-Oxoglutarate + Ammonia + NADPH + H+ (R00248, EC 1.4.1.3). Catalysed by glutamate dehydrogenase (NAD(P)+): gdhA2 (MIM_c19650).
Pyruvate => Acetyl-CoA. Pyruvate + CoA + NAD+ <=> Acetyl-CoA + CO2 + NADH + H+ (R00209, EC 1.2.1.104). Catalysed by pyruvate dehydrogenase E1 component: pdhA (MIM_c19200); dihydrolipoyl dehydrogenase: MIM_c03800, odhL, lpdA; pyruvate dehydrogenase E2 component (dihydrolipoyllysine-residue acetyltransferase): pdhB (MIM_c19210).
(S)-3-Hydroxybutanoyl-CoA <=> Acetoacetyl-CoA. (S)-3-Hydroxybutanoyl-CoA + NADP+ <=> Acetoacetyl-CoA + NADPH + H+ (R01976, EC 1.1.1.157). Catalysed by 3-hydroxybutyryl-CoA dehydrogenase: MIM_c01250, MIM_c20650, hbd (MIM_c20660).
2-Oxoglutarate => Succinyl-CoA. 2-Oxoglutarate + CoA + NAD+ <=> Succinyl-CoA + CO2 + NADH + H+ (R08549, EC 1.2.1.105). Catalysed by 2-oxoglutarate dehydrogenase E1 component: odhA; dihydrolipoyl dehydrogenase: MIM_c03800, odhL, lpdA; 2-oxoglutarate dehydrogenase E2 component (dihydrolipoamide succinyltransferase): sucB.
alpha-D-Glucose 6-phosphate <=> beta-D-Fructose 6-phosphate (R02740, EC 5.3.1.9). Catalysed by glucose-6-phosphate isomerase: pgi.
L-Serine => Ammonia + Pyruvate. L-Serine <=> Pyruvate + Ammonia (R00220, EC 4.3.1.17, 4.3.1.19). Catalysed by L-serine dehydratase: sdaA (MIM_c22190); threonine dehydratase: ilvA (MIM_c05620); L-serine/L-threonine ammonia-lyase: MIM_c12890.
Formate => CO2. Formate + NAD+ <=> H+ + CO2 + NADH (R00519, EC 1.17.1.9). Catalysed by formate dehydrogenase major subunit: MIM_c28550; formate dehydrogenase iron-sulfur subunit: MIM_c28540; formate dehydrogenase subunit delta: MIM_c28570; formate dehydrogenase subunit gamma: MIM_c28530.
Formaldehyde => Formate. S-Formylglutathione + H2O <=> Formate + Glutathione (R00527, EC 3.1.2.12). Catalysed by S-formylglutathione hydrolase: fghA (MIM_c04680).
Formaldehyde => Formate. Glutathione + Formaldehyde <=> S-(Hydroxymethyl)glutathione (R06982, EC 4.4.1.22). Catalysed by S-(hydroxymethyl)glutathione synthase: gfa (MIM_c14300).
Formaldehyde => Formate. S-(Hydroxymethyl)glutathione + NAD+ <=> S-Formylglutathione + NADH + H+ (R06983, EC 1.1.1.284). Catalysed by S-(hydroxymethyl)glutathione dehydrogenase / alcohol dehydrogenase: MIM_c14310, frmA (MIM_c29020).
D-Glucono-1,5-lactone => D-Gluconic acid. D-Glucono-1,5-lactone + H2O <=> D-Gluconic acid (R01519, EC 3.1.1.17). Catalysed by gluconolactonase: MIM_c00330, MIM_c02510, MIM_c06000, gnl1 (MIM_c12250), gnl2 (MIM_c19970), MIM_c20340, gnl3 (MIM_c34540).

Name of this pathway: Carbon metabolism - Advenella mimigardefordensis
KEGG pathway amim01200
Class: Pathway map

Carbon metabolism is the most basic aspect of life. This map presents an overall view of central carbon metabolism, where the number of carbons is shown for each compound denoted by a circle, excluding a cofactor (CoA, CoM, THF, or THMPT) that is replaced by an asterisk. The map contains carbon utilization pathways of glycolysis (map00010), pentose phosphate pathway (map00030), and citrate cycle (map00020), and six known carbon fixation pathways (map00710 and map00720) as well as some pathways of methane metabolism (map00680). The six carbon fixation pathways are: (1) reductive pentose phosphate cycle (Calvin cycle) in plants and cyanobacteria that perform oxygenic photosynthesis, (2) reductive citrate cycle in photosynthetic green sulfur bacteria and some chemolithoautotrophs, (3) 3-hydroxypropionate bi-cycle in photosynthetic green nonsulfur bacteria, two variants of 4-hydroxybutyrate pathways in Crenarchaeota called (4) hydroxypropionate-hydroxybutyrate cycle and (5) dicarboxylate-hydroxybutyrate cycle, and (6) reductive acetyl-CoA pathway in methanogenic bacteria.

Modules complete in this genome
Serine biosynthesis, glycerate-3P => serine (M00020)
Cysteine biosynthesis, serine => cysteine (M00021)
Citrate cycle, first carbon oxidation, oxaloacetate => 2-oxoglutarate (M00010)
Citrate cycle, second carbon oxidation, 2-oxoglutarate => oxaloacetate (M00011)
Glyoxylate cycle (M00012)
Glycolysis, core module involving three-carbon compounds (M00002)
PRPP biosynthesis, ribose-5P => PRPP (M00005)
Pentose phosphate pathway, non-oxidative phase, fructose-6P => ribose-5P (M00007)
Citrate cycle (TCA cycle, Krebs cycle) (M00009)
Glycine cleavage system (M00621)
CAM (Crassulacean acid metabolism), dark (M00168)
Pyruvate oxidation, pyruvate => acetyl-CoA (M00307)
Reductive pentose phosphate cycle (Calvin cycle) (M00165)
Methylcitrate cycle (M00982)
